. (ModelSEED/MicrobiomeNotebooks): Propanoate metabolism
Organism: Amedibacillus dolichus DSM 3991
3 reactions and 5 genes.
The model file names no subsystems; reactions are grouped by the subsystem or pathway that their identifiers have in BiGG, VMH, KEGG or MetaCyc, so a group may be only a fragment of its pathway.

reaction | equation | compartment | EC | gene rule | PMID
rxn01710_c0: Propane-1,3-diol:NAD+ 1-oxidoreductase | NADH + H+ + Propanal <=> NAD + Optal | cytosol | 1.1.1.1, 1.1.1.202 | OAGBLH_06370 or OAGBLH_06605 | -
rxn14178_c0: 2-oxobutanoate:ferredoxin 2-oxidoreductase (CoA-propanoylating) | CoA + 2-Oxobutyrate + 2 Oxidizedferredoxin => CO2 + H+ + Propionyl-CoA + 2 Reducedferredoxin | cytosol | 1.2.7.1, 1.2.7.2 | OAGBLH_02145 | -
rxn00670_c0: propanoyl-CoA:phosphate propanoyltransferase | Phosphate + Propionyl-CoA <=> CoA + Propionyl phosphate | cytosol | 2.3.1.-, 2.3.1.222, 2.3.1.8 | OAGBLH_00380 or OAGBLH_10360 | -